L-methionine biosynthesis I in Prevotella sp. CAG:5226
Subsystem of 1262930.0 (lanl/friendlyNets), a genome-scale metabolic model of Prevotella sp. CAG:5226. It holds 3 reactions.
The model file names no subsystems; reactions are grouped by the subsystem or pathway that their identifiers have in BiGG, VMH, KEGG or MetaCyc, so a group may be only a fragment of its pathway.

reaction | equation | compartment | EC | gene rule | PMID
rxn42332_c0 | (2R)-2-azaniumyl-4-{[(2R)-2-azaniumyl-2-carboxylatoethyl]sulfanyl}butanoate → Homocysteine + Dehydroalanine | cytosol | - | - | -
rxn41492_c0 | Dehydroalanine → 2-iminiopropanoate | cytosol | - | - | -
rxn44493_c0 | H2O + 2-iminiopropanoate → NH3 + Pyruvate | cytosol | - | - | -